starch degradation V in an organism or community that the file does not name
Subsystem of filtered-Reactions.tbl (DriesClose/Validation-PaRMMoSaHN), a genome-scale metabolic model of an organism or community that the file does not name. It holds 7 reactions and 3 genes.

- Phosphate + Starch → Glucose-1-phosphate + Amylose in the cytosol. 1,4-alpha-D-Glucan:orthophosphate alpha-D-glucosyltransferase (EC 2.4.1.1), encoded by MAHDIM_04265.
- Phosphate + branching glycogen ⇌ Glucose-1-phosphate + glycogen(n-1)branch in the cytosol. glycogen phosphorylase (EC 2.4.1.1), encoded by MAHDIM_04265.
- Maltose + Amylotriose ⇌ D-Glucose + Maltotetraose in the cytosol. Amylomaltase (maltotriose) (EC 2.4.1.25, 2.4.1.3), encoded by MAHDIM_08105 or MAHDIM_09455.
- Maltose + Maltotetraose ⇌ D-Glucose + Maltopentaose in the cytosol. Amylomaltase (maltotetraose) (EC 2.4.1.25, 2.4.1.3), encoded by MAHDIM_08105 or MAHDIM_09455.
- Maltose + Maltopentaose ⇌ D-Glucose + Maltohexaose in the cytosol. Amylomaltase (maltopentaose) (EC 2.4.1.25, 2.4.1.3), encoded by MAHDIM_08105 or MAHDIM_09455.
- Maltose + Maltohexaose ⇌ D-Glucose + Maltoheptaose in the cytosol. Amylomaltase (maltohexaose) (EC 2.4.1.25, 2.4.1.3), encoded by MAHDIM_08105 or MAHDIM_09455.
- Phosphate + Dextrin → Glucose-1-phosphate + Amylose in the cytosol. R06185 (EC 2.4.1.1), encoded by MAHDIM_04265.